iCN718 strain model 509173.8: Purine metabolism (De novo)
Organism: Acinetobacter baumannii strain 509173.8
14 reactions and 15 genes.

1. Glutamine phosphoribosyldiphosphate amidotransferase (GLUPRT), EC 2.4.2.14
   L-Glutamine + H2O + 5-Phospho-alpha-D-ribose 1-diphosphate -> L-Glutamate + Diphosphate + 5-Phospho-beta-D-ribosylamine  (cytosol)
   Genes: ABAYE1280

2. Phosphoribosylamine---glycine ligase (PPRGL), EC 6.3.4.13
   ATP C10H12N5O13P3 + Glycine + 5-Phospho-beta-D-ribosylamine <-> ADP C10H12N5O10P2 + N1-(5-Phospho-D-ribosyl)glycinamide + 2 H+ + Phosphate  (cytosol)
   Genes: ABAYE1366

3. Phosphoribosylglycinamide formyltransferase (GARFT), EC 2.1.2.2
   10-Formyltetrahydrofolate + N1-(5-Phospho-D-ribosyl)glycinamide -> N2-Formyl-N1-(5-phospho-D-ribosyl)glycinamide + H+ + 5,6,7,8-Tetrahydrofolate  (cytosol)
   Genes: ABAYE0888 or ABAYE2179

4. Phosphoribosylformylglycinamidine synthase (PRFGS), EC 6.3.5.3
   ATP C10H12N5O13P3 + N2-Formyl-N1-(5-phospho-D-ribosyl)glycinamide + L-Glutamine + H2O -> ADP C10H12N5O10P2 + 2-(Formamido)-N1-(5-phospho-D-ribosyl)acetamidine + L-Glutamate + H+ + Phosphate  (cytosol)
   Genes: ABAYE0912

5. Phosphoribosylformylglycinamidine cyclo-ligase (PRFGCL), EC 6.3.3.1
   ATP C10H12N5O13P3 + 2-(Formamido)-N1-(5-phospho-D-ribosyl)acetamidine -> ADP C10H12N5O10P2 + 5-amino-1-(5-phospho-D-ribosyl)imidazole + Phosphate  (cytosol)
   Genes: ABAYE0889

6. Phosphoribosylaminoimidazole carboxylase  ATP dependent (AIRC1)
   5-amino-1-(5-phospho-D-ribosyl)imidazole + ATP C10H12N5O13P3 + CO2 + H2O -> 5-amino-1-(5-phospho-D-ribosyl)imidazole-4-carboxylate + ADP C10H12N5O10P2 + 2 H+ + Phosphate  (cytosol)
   Genes: ABAYE3871 and ABAYE3872

7. Phosphoribosylaminoimidazolesuccinocarboxamide synthase (PRASCSi), EC 6.3.2.6
   5-amino-1-(5-phospho-D-ribosyl)imidazole-4-carboxylate + L-Aspartate + ATP C10H12N5O13P3 <-> (S)-2-[5-Amino-1-(5-phospho-D-ribosyl)imidazole-4-carboxamido]succinate + ADP C10H12N5O10P2 + H+ + Phosphate  (cytosol)
   Genes: ABAYE0056

8. Adenylosuccinate lyase (ADSL2r), EC 4.3.2.2
   (S)-2-[5-Amino-1-(5-phospho-D-ribosyl)imidazole-4-carboxamido]succinate <-> 5-Amino-1-(5-Phospho-D-ribosyl)imidazole-4-carboxamide + Fumarate  (cytosol)
   Genes: ABAYE1039

9. Phosphoribosylaminoimidazolecarboxamide formyltransferase (AICART), EC 2.1.2.3
   10-Formyltetrahydrofolate + 5-Amino-1-(5-Phospho-D-ribosyl)imidazole-4-carboxamide <-> 5-Formamido-1-(5-phospho-D-ribosyl)imidazole-4-carboxamide + 5,6,7,8-Tetrahydrofolate  (cytosol)
   Genes: ABAYE1367

10. IMP cyclohydrolase (IMPC), EC 2.1.2.3, 3.5.4.10
   H2O + IMP <-> 5-Formamido-1-(5-phospho-D-ribosyl)imidazole-4-carboxamide  (cytosol)
   Genes: ABAYE1367

11. Adenylsuccinate lyase (ADSL1r), EC 4.3.2.2
   N6-(1,2-Dicarboxyethyl)-AMP <-> AMP C10H12N5O7P + Fumarate  (cytosol)
   Genes: ABAYE1039

12. Adenylosuccinate synthase (ADSS), EC 6.3.4.4
   L-Aspartate + GTP C10H12N5O14P3 + IMP -> N6-(1,2-Dicarboxyethyl)-AMP + GDP C10H12N5O11P2 + 2 H+ + Phosphate  (cytosol)
   Genes: ABAYE2592

13. IMP dehydrogenase (IMPD), EC 1.1.1.205
   H2O + IMP + Nicotinamide adenine dinucleotide -> H+ + Nicotinamide adenine dinucleotide - reduced + Xanthosine 5'-phosphate  (cytosol)
   Genes: ABAYE0166

14. GMP synthase (GMPS2), EC 6.3.5.2
   ATP C10H12N5O13P3 + L-Glutamine + H2O + Xanthosine 5'-phosphate -> AMP C10H12N5O7P + L-Glutamate + GMP C10H12N5O8P + 2 H+ + Diphosphate  (cytosol)
   Genes: ABAYE1456 or ABAYE3740

Genes: ABAYE1280, ABAYE1366, ABAYE0888, ABAYE2179, ABAYE0912, ABAYE0889, ABAYE3871, ABAYE3872, ABAYE0056, ABAYE1039, ABAYE1367, ABAYE2592, ABAYE0166, ABAYE1456, ABAYE3740